3-chlorocatechol degradation I (ortho) in Stanieria cyanosphaera
Subsystem of Stanieria-Cyanosphaera (paromita98/RECONSTRUCTION-OF-GENOME-SCALE-METABOLIC-MODEL), a genome-scale metabolic model of Stanieria cyanosphaera. It holds 3 reactions and 2 genes.

1. 3-oxoadipate:NAD+ oxidoreductase (rxn02141_c0), EC 1.3.1.32
   H+ + NADH + Maleylacetate → NAD + 3-Oxoadipate  (cytosol)
   Genes: NC_019748_1_2866264_2867790 or NC_019748_1_561529_562899

2. 3-oxoadipate:NADP+ oxidoreductase (rxn02142_c0), EC 1.3.1.32
   H+ + NADPH + Maleylacetate → NADP + 3-Oxoadipate  (cytosol)
   Genes: NC_019748_1_2866264_2867790 or NC_019748_1_561529_562899

3. maleylacetate reductase (rxn16086_c0), EC 1.3.1.32
   H+ + NADH + 5-Methylmaleylacetate → NAD + 2-Methyl-3-oxoadipate  (cytosol)
   Genes: NC_019748_1_2866264_2867790 or NC_019748_1_561529_562899